AGORA2 Mycobacterium abscessus 6G 0125 R: Nucleotide salvage pathway
Organism: Mycobacterium abscessus 6G 0125 R
4 reactions and 4 genes.
Reactions are grouped by the subsystem they have in other AGORA2 strains.

- Adenine + 5-Phospho-alpha-D-ribose 1-diphosphate → AMP + Diphosphate in the cytoplasm. Adenine Phosphoribosyltransferase (EC 2.4.2.7, 2.4.2.8), encoded by HJ83_RS15270.
- Guanine + 5-Phospho-alpha-D-ribose 1-diphosphate → GMP + Diphosphate in the cytoplasm. Guanine Phosphoribosyltransferase (EC 2.4.2.22, 2.4.2.7, 2.4.2.8), encoded by HJ83_RS02420.
- Hypoxanthine + 5-Phospho-alpha-D-ribose 1-diphosphate → IMP + Diphosphate in the cytoplasm. Hypoxanthine Phosphoribosyltransferase (Hypoxanthine) (EC 2.4.2.8), encoded by HJ83_RS02420.
- 5-Phospho-alpha-D-ribose 1-diphosphate + uracil → Diphosphate + UMP in the cytoplasm. uracil phosphoribosyltransferase (EC 2.4.2.9), encoded by HJ83_RS15495 and (HJ83_RS11365 or HJ83_RS15495).